Primary bile acid biosynthesis in Lacticaseibacillus paracasei subsp. paracasei Lpp230
Subsystem of Lactobacillus paracasei subsp. paracasei Lpp230 (Tjmoutinho/Lactobacillus), a genome-scale metabolic model of Lacticaseibacillus paracasei subsp. paracasei Lpp230. It holds 6 reactions and 3 genes.
The model file names no subsystems; reactions are grouped by the subsystem or pathway that their identifiers have in BiGG, VMH, KEGG or MetaCyc, so a group may be only a fragment of its pathway.

1. chenodeoxycholoyltaurine amidohydrolase (rxn02796_c), EC 3.5.1.24, 3.5.1.74
   H2O + Taurochenodeoxycholate ⇌ Taurine + Chenodiol  (cytosol)
   Genes: 1256219_._3_._peg_._2235 or 1256219_._3_._peg_._688

2. Taurocholate amidohydrolase (rxn02015_c), EC 3.5.1.24
   H2O + Taurocholate ⇌ Taurine + Cholate  (cytosol)
   Genes: 1256219_._3_._peg_._2235 or 1256219_._3_._peg_._688

3. Glycocholate amidohydrolase (rxn04068_c), EC 3.5.1.24
   H2O + Glycocholate ⇌ Glycine + Cholate  (cytosol)
   Genes: 1256219_._3_._peg_._2235 or 1256219_._3_._peg_._688

4. Glycochenodeoxycholate amidohydrolase (rxn02795_c), EC 3.5.1.24
   H2O + Glycochenodeoxycholate ⇌ Glycine + Chenodiol  (cytosol)
   Genes: 1256219_._3_._peg_._2235 or 1256219_._3_._peg_._688

5. 3alpha,7alpha,12alpha-trihydroxy-5beta-cholanoyl-CoA:propanoyl-CoA C-acyltransferase (rxn02639_c), EC 2.3.1.176
   Propionyl-CoA + Choloyl-CoA ⇌ CoA + 3alpha,7alpha,12alpha-Trihydroxy-5beta-24-oxocholestanoyl-CoA  (cytosol)
   Genes: 1256219_._3_._peg_._2807

6. Propanoyl-CoA:acetyl-CoA C-acyltransferase (rxn14138_c), EC 2.3.1.176
   Propionyl-CoA + Chenodeoxycholoyl-CoA ⇌ CoA + 3alpha,7alpha-Dihydroxy-5beta-24-oxocholestanoyl-CoA  (cytosol)
   Genes: 1256219_._3_._peg_._2807

Genes: 1256219_._3_._peg_._2235, 1256219_._3_._peg_._688, 1256219_._3_._peg_._2807